AGORA2 Escherichia coli TW11039: Arginine and proline metabolism
Organism: Escherichia coli TW11039
36 reactions and 34 genes.

- 5-Deoxyadenosine + H2O -> 5-deoxyribose + Adenine in the cytosol. 5-deoxyadenosine nuclosidase, no gene assigned.
- trans-Aconitate + S-Adenosyl-L-methionine -> E-3-carboxy-2-pentenedioate 6-methyl ester + S-Adenosyl-L-homocysteine in the cytosol. Trans-aconitate methyltransferase (EC 2.1.1.144), encoded by ECTW11039_RS14845. MetaNetX MNXR441.
- N(2)-acetyl-L-ornithine + 2-Oxoglutarate <-> 2-acetamido-5-oxopentanoate + L-glutamate in the cytosol. acetylornithine transaminase (EC 2.6.1.11), encoded by 1005518.3.5373_7.peg. MetaNetX MNXR30610.
- ATP + L-glutamate -> ADP + L-Glutamate 5-phosphate in the cytosol. glutamate 5-kinase (EC 2.7.2.11), encoded by 1005518.3.638.peg. MetaNetX MNXR32778.
- L-Glutamate 5-phosphate + H+ + NADPH -> L-Glutamate 5-semialdehyde + NADP+ + phosphate in the cytosol. glutamate-5-semialdehyde dehydrogenase (EC 1.2.1.41), no gene assigned.
- N(2)-acetyl-L-ornithine + L-glutamate <-> N-acetyl-L-glutamate(2-) + Ornithine in the cytosol. ornithine transacetylase (EC 2.3.1.35), encoded by 1005518.3.5372.peg. MetaNetX MNXR32051.
- N-acetyl-L-glutamate(2-) + ATP -> N-acetyl-L-gamma-glutamyl phosphate(3-) + ADP in the cytosol. acetylglutamate kinase (EC 2.7.2.8), no gene assigned. MetaNetX MNXR382.
- S-Adenosyl-L-methionine + H+ -> S-Adenosylmethioninamine + CO2 in the cytosol. Adenosylmethionine Decarboxylase (EC 4.1.1.50), encoded by ECTW11039_RS23930. Rhea 15984; KEGG R00178; MetaNetX MNXR95455.
- Allophanate + H2O + 3 H+ -> 2 CO2 + 2 Ammonium in the cytosol. allophanate hydrolase (EC 3.5.1.54), encoded by ECTW11039_RS20780 and ECTW11039_RS20775. MetaNetX MNXR81667.
- 4-Guanidinobutanamide + H2O -> 4-Guanidinobutanoate + Ammonium in the cytosol. amidase (EC 3.5.1.4), encoded by ECTW11039_RS23310. MetaNetX MNXR81677.
- H2O + 2-Phenylacetamide -> Ammonium + phenylacetate in the cytosol. amidase (EC 3.5.1.4), encoded by ECTW11039_RS23310. MetaNetX MNXR81678.
- Acetamide + H2O -> Acetate + Ammonium in the cytosol. amidase (EC 3.5.1.4), encoded by ECTW11039_RS23310. MetaNetX MNXR81680.
- Acrylamide + H2O -> acrylate + Ammonium in the cytosol. amidase (EC 3.5.1.4), encoded by ECTW11039_RS23310. MetaNetX MNXR81681.
- L-arginine + H+ -> agmatinium(2+) + CO2 in the cytosol. arginine decarboxylase (EC 4.1.1.19), encoded by ECTW11039_RS00895 or ECTW11039_RS07065. MetaNetX MNXR778.
- agmatinium(2+) + H2O -> Putrescine + Urea in the cytosol. agmatinase (EC 3.5.3.11), encoded by ECTW11039_RS07075. MetaNetX MNXR558.
- 2-Oxoglutarate + Putrescine -> 4-Aminobutanal + L-glutamate in the cytosol. Putrescine Transaminase (EC 2.6.1.29), encoded by ECTW11039_RS06140. MetaNetX MNXR32288.
- H2O + 2 H+ + Urea -> CO2 + 2 Ammonium in the cytosol. urease (EC 3.5.1.5), encoded by (ECTW11039_RS18425 and ECTW11039_RS0127170 and ECTW11039_RS18155) or (ECTW11039_RS18430 and ECTW11039_RS18145 and ECTW11039_RS18150 and ECTW11039_RS18140). MetaNetX MNXR84402.
- L-arginine + Succinyl-CoA -> CoA + H+ + N2-Succinyl-L-arginine in the cytosol. Arginine succinyltransferase (EC 2.3.1.109), encoded by ECTW11039_RS13720. MetaNetX MNXR879.
- 2 H2O + 2 H+ + N2-Succinyl-L-arginine -> CO2 + 2 Ammonium + N2-Succinyl-L-ornithine in the cytosol. Succinylarginine dihydrolase (EC 2.6.1.69), encoded by ECTW11039_RS13730. MetaNetX MNXR84149.
- 2-Oxoglutarate + N2-Succinyl-L-ornithine -> L-glutamate + N2-Succinyl-L-glutamate 5-semialdehyde in the cytosol. Succinylornithine transaminase (EC 2.6.1.81), encoded by ECTW11039_RS13715. MetaNetX MNXR32423.
- H2O + NAD+ + N2-Succinyl-L-glutamate 5-semialdehyde -> 2 H+ + NADH + N2-Succinyl-L-glutamate in the cytosol. Succinylglutamic semialdehyde dehydrogenase (EC 1.2.1.71), encoded by ECTW11039_RS13725. MetaNetX MNXR4831.
- H2O + N2-Succinyl-L-glutamate -> L-glutamate + Succinate in the cytosol. Succinylglutamate desuccinylase (EC 3.5.1.96), encoded by ECTW11039_RS13735. MetaNetX MNXR32394.
- ATP + CO2 + Ammonium -> ADP + Carbamoyl phosphate + 2 H+ in the cytosol. Carbamate kinase, encoded by ECTW11039_RS21555 or ECTW11039_RS22585.
- 2-Oxoglutarate + erythro-4-hydroxy-L-glutamate(1-) -> 4-hydroxy-2-oxoglutarate(2-) + L-glutamate in the cytosol. L-Erythro-4-Hydroxyglutamate:2-Oxoglutarate Aminotransferase (EC 2.6.1.1), encoded by ECTW11039_RS19355. MetaNetX MNXR33771.
- 4-hydroxy-2-oxoglutarate(2-) <-> glyoxylate + Pyruvate in the cytosol. 2-dehydro-3-deoxy-phosphogluconate aldolase (EC 4.1.2.14), encoded by ECTW11039_RS13195 and ECTW11039_RS13195. MetaNetX MNXR1487.
- gamma-glutamyl-gamma-butyraldehyde + H2O + NADP+ <-> gamma-glutamyl-gamma aminobutyric acid + 2 H+ + NADPH in the cytosol. gamma-glutamyl-gamma aminobutyric acid dehydrogenase (EC 1.2.1.-), encoded by ECTW11039_RS15825. MetaNetX MNXR2598.
- gamma-glutamyl-gamma-butyraldehyde + H2O + NAD+ <-> gamma-glutamyl-gamma aminobutyric acid + 2 H+ + NADH in the cytosol. Gamma-glutamyl-gamma aminobutyric acid dehydrogenase, NAD (EC 1.2.1.-), encoded by ECTW11039_RS15825. MetaNetX MNXR85589.
- 5-Methylthioadenosine + H2O -> 5-Methylthio-D-ribose + Adenine in the cytosol. methylthioadenosine nucleosidase (EC 3.2.2.16), encoded by ECTW11039_RS23740 and ECTW11039_RS23740. MetaNetX MNXR3638.
- NADP+ + L-proline <-> 1-Pyrroline-5-carboxylate + 2 H+ + NADPH in the cytosol. L-ProlineNADP+ 5-oxidoreductase (EC 1.5.1.2), encoded by ECTW11039_RS22265. MetaNetX MNXR7299.
- NAD+ + L-proline -> 1-Pyrroline-5-carboxylate + 2 H+ + NADH in the cytosol. L-ProlineNAD+ 5-Oxidoreductase (EC 1.5.1.2, 1.5.99.8), encoded by ECTW11039_RS22265. Rhea 14108; KEGG R01248; MetaNetX MNXR102303.
- FAD + L-proline -> 1-Pyrroline-5-carboxylate + FADH2 + H+ in the cytosol. Proline Dehydrogenase (EC 1.5.-.-, 1.5.99.8), encoded by ECTW11039_RS18710. KEGG R10507; MetaNetX MNXR103187.
- trans-4-hydroxy-L-proline + FAD <-> L-1-Pyrroline-3-hydroxy-5-carboxylate + FADH2 + H+ in the cytosol. Proline dehydrogenase (trans-4-Hydroxy-L-proline) (EC 1.5.99.8), encoded by ECTW11039_RS18710. MetaNetX MNXR85051.
- Glutathionylspermidine + H2O -> Reduced glutathione + Spermidine in the cytosol. Glutathionylspermidine amidase (EC 3.5.1.78), encoded by ECTW11039_RS06540. MetaNetX MNXR2822.
- ATP + Reduced glutathione + Spermidine -> ADP + Glutathionylspermidine + H+ + phosphate in the cytosol. Glutathionylspermidine synthetase (EC 6.3.1.8), encoded by ECTW11039_RS06540. MetaNetX MNXR2823.
- Acetyl-CoA + Spermidine -> N(1)-acetylspermidinium(2+) + CoA + H+ in the cytosol. Spermidine acetyltransferase (EC 2.3.1.57), encoded by ECTW11039_RS14525. MetaNetX MNXR104491.
- Acetyl-CoA + Spermidine -> CoA + H+ + N(8)-acetylspermidinium(2+) in the cytosol. Spermidine acetyltransferase (N8) (EC 2.3.1.57, 2.6.1.29), encoded by ECTW11039_RS14525. MetaNetX MNXR104492.